One subsystem of GCA_029023785.1 (dienerlab/2026_strain_course), a genome-scale metabolic model of an organism or community that the file does not name: 56 reactions and 2 genes.

reaction | equation | compartment | EC | gene rule | PMID
Succinyl-CoA:acetyl-CoA C-acyltransferase | CoA + 3-Oxoadipyl-CoA => Acetyl-CoA + Succinyl-CoA | cytosol | 2.3.1.16, 2.3.1.9 | CP118955_1_1578 | -
Acetyl-CoA:acetyl-CoA C-acetyltransferase | 2 Acetyl-CoA <=> CoA + Acetoacetyl-CoA | cytosol | 2.3.1.16, 2.3.1.9 | CP118955_1_1578 | -
acetyl-CoA:propanoyl-CoA 2-C-acetyltransferase | Acetyl-CoA + Propionyl-CoA <=> CoA + 2-Methylacetoacetyl-CoA | cytosol | 2.3.1.16, 2.3.1.9 | CP118955_1_1578 | -
butanoyl-CoA:acetyl-CoA C-butanoyltransferase | Acetyl-CoA + Butyryl-CoA <=> CoA + 3-Oxohexanoyl-CoA | cytosol | 2.3.1.16, 2.3.1.9 | CP118955_1_1578 | -
Octanoyl-CoA:acetyl-CoA C-acyltransferase | Acetyl-CoA + Octanoyl-CoA <=> CoA + 3-Oxodecanoyl-CoA | cytosol | 2.3.1.16, 2.3.1.9 | CP118955_1_1578 | -
myristoyl-CoA:acetylCoA C-myristoyltransferase | Acetyl-CoA + Myristoyl-CoA <=> CoA + 3-Oxopalmitoyl-CoA | cytosol | 2.3.1.16, 2.3.1.9 | CP118955_1_1578 | -
Decanoyl-CoA:acetyl-CoA C-acyltransferase | Acetyl-CoA + Decanoyl-CoA <=> CoA + 3-Oxododecanoyl-CoA | cytosol | 2.3.1.16, 2.3.1.9 | CP118955_1_1578 | -
Hexanoyl-CoA:acetyl-CoA C-acyltransferase | Acetyl-CoA + Hexanoyl-CoA <=> CoA + 3-Oxooctanoyl-CoA | cytosol | 2.3.1.16, 2.3.1.9 | CP118955_1_1578 | -
rxn03796 | CoA + Benzoyl acetyl-CoA <=> H+ + Acetyl-CoA + Benzoyl-CoA | cytosol | 2.3.1.16, 2.3.1.9 | CP118955_1_1578 | -
Acyl-CoA:acetyl-CoA C-acyltransferase | Acetyl-CoA + Acyl-CoA <=> CoA + 3-Oxoacyl-CoA | cytosol | 2.3.1.16, 2.3.1.9 | CP118955_1_1578 | -
Lauroyl-CoA:acetyl-CoA C-acyltransferase | Acetyl-CoA + Lauroyl-CoA <=> CoA + 3-Oxotetradecanoyl-CoA | cytosol | 2.3.1.16, 2.3.1.9 | CP118955_1_1578 | -
rxn07681 | Acetyl-CoA + OPC6-CoA <=> CoA + 3-Oxo-OPC8-CoA | cytosol | 2.3.1.16, 2.3.1.9 | CP118955_1_1578 | -
rxn07685 | Acetyl-CoA + OPC4-CoA <=> CoA + 3-Oxo-OPC6-CoA | cytosol | 2.3.1.16, 2.3.1.9 | CP118955_1_1578 | -
rxn07689 | Acetyl-CoA + (+)-7-Isojasmonic acid CoA <=> CoA + 3-Oxo-OPC4-CoA | cytosol | 2.3.1.16, 2.3.1.9 | CP118955_1_1578 | -
rxn07727 | Acetyl-CoA + (4Z,7Z,10Z,13Z,16Z,19Z)-Docosahexaenoyl-CoA <=> CoA + (6Z,9Z,12Z,15Z,18Z,21Z)-3-Oxotetracosahexa-6,9,12,15,18,21-enoyl-CoA | cytosol | 2.3.1.16, 2.3.1.9 | CP118955_1_1578 | -
rxn07743 | Acetyl-CoA + (4Z,7Z,10Z,13Z,16Z)-Docosapentaenoyl-CoA <=> CoA + (6Z,9Z,12Z,15Z,18Z)-3-Oxotetracosapenta-6,9,12,15,18-enoyl-CoA | cytosol | 2.3.1.16, 2.3.1.9 | CP118955_1_1578 | -
7-methyl-3-oxo-6-octenoyl-CoA:acetyl-CoA C-acyltransferase | CoA + 7-Methyl-3-oxo-6-octenoyl-CoA <=> Acetyl-CoA + 5-Methylhex-4-enoyl-CoA | cytosol | 2.3.1.16, 2.3.1.9 | CP118955_1_1578 | -
3-methylcrotonyl-CoA:acetyl-CoA C-acyltransferase | CoA + 5-Methyl-3-oxo-4-hexenoyl-CoA <=> H+ + Acetyl-CoA + Dimethylacryloyl-CoA | cytosol | 2.3.1.16, 2.3.1.9 | CP118955_1_1578 | -
Butanoate:CoA ligase (AMP-forming) | ATP + CoA + Butyrate => PPi + H+ + AMP + Butyryl-CoA | cytosol | 6.2.1.2, 6.2.1.3 | - | -
Palmitate:CoA ligase (AMP-forming) | ATP + CoA + Palmitate => PPi + H+ + AMP + Palmitoyl-CoA | cytosol | 6.2.1.2, 6.2.1.3 | - | -
(S)-3-Hydroxybutanoyl-CoA hydro-lyase | (S)-3-Hydroxybutyryl-CoA <=> H2O + Crotonyl-CoA | cytosol | 4.2.1.55 | CP118955_1_1045 | -
(3R)-3-Hydroxybutanoyl-CoA hydro-lyase | (R)-3-Hydroxybutanoyl-CoA <=> H2O + Crotonyl-CoA | cytosol | 4.2.1.55 | CP118955_1_1045 | -
rxn03874 | H2O + H+ + Crotonyl-CoA <=> 3-Hydroxybutanoyl-CoA | cytosol | 4.2.1.55 | CP118955_1_1045 | -
acetyl-CoA C-acyltransferase, putative / 3-ketoacyl-CoA thiolase, putative | CoA + 3alpha,7alpha-Dihydroxy-5beta-24-oxocholestanoyl-CoA => Propionyl-CoA + Chenodeoxyglycocholoyl-CoA | cytosol | 2.3.1.16, 2.3.1.9 | CP118955_1_1578 | -
FACOAL140(ISO) | ATP + CoA + fa1 => PPi + AMP + fa1coa | cytosol | 6.2.1.2, 6.2.1.3 | - | -
FACOAL150(anteiso) | ATP + CoA + fa4 => PPi + AMP + fa4coa | cytosol | 6.2.1.2, 6.2.1.3 | - | -
FACOAL150(ISO) | ATP + CoA + fa3 => PPi + AMP + fa3coa | cytosol | 6.2.1.2, 6.2.1.3 | - | -
FACOAL160(ISO) | ATP + CoA + fa6 => PPi + AMP + fa6coa | cytosol | 6.2.1.2, 6.2.1.3 | - | -
FACOAL170(anteiso) | ATP + CoA + fa12 => PPi + AMP + fa12coa | cytosol | 6.2.1.2, 6.2.1.3 | - | -
FACOAL170(ISO) | ATP + CoA + fa11 => PPi + AMP + fa11coa | cytosol | 6.2.1.2, 6.2.1.3 | - | -
acyl-coenzyme A ligase | ATP + CoA + Myristic acid => PPi + H+ + AMP + Myristoyl-CoA | cytosol | 6.2.1.2, 6.2.1.3 | - | -
fatty-acid-CoA ligase (decanoate transport via vectoral Co-A coupling) | ATP [cytosol] + CoA [cytosol] + H+ [extracellular space] + Decanoate [extracellular space] => PPi [cytosol] + 2 H+ [cytosol] + AMP [cytosol] + Decanoyl-CoA [cytosol] | several | 6.2.1.2, 6.2.1.3 | - | -
fatty-acid-CoA ligase (dodecanoate transport via vectoral Co-A coupling) | ATP [cytosol] + CoA [cytosol] + H+ [extracellular space] + ddca [extracellular space] => PPi [cytosol] + 2 H+ [cytosol] + AMP [cytosol] + Lauroyl-CoA [cytosol] | several | 6.2.1.2, 6.2.1.3 | - | -
fatty-acid-CoA ligase (tetradecanoate transport via vectoral Co-A coupling) | ATP [cytosol] + CoA [cytosol] + H+ [extracellular space] + Myristic acid [extracellular space] => PPi [cytosol] + 2 H+ [cytosol] + AMP [cytosol] + Myristoyl-CoA [cytosol] | several | 6.2.1.2, 6.2.1.3 | - | -
fatty-acid-CoA ligase (tetradecenoate transport via vectoral Co-A coupling) | ATP [cytosol] + CoA [cytosol] + H+ [extracellular space] + tetradecenoate [extracellular space] => PPi [cytosol] + H+ [cytosol] + AMP [cytosol] + Tetradecenoyl-CoA [cytosol] | several | 6.2.1.2, 6.2.1.3 | - | -
fatty-acid-CoA ligase (hexadecanoate transport via vectoral Co-A coupling) | ATP [cytosol] + CoA [cytosol] + H+ [extracellular space] + Palmitate [extracellular space] => PPi [cytosol] + 2 H+ [cytosol] + AMP [cytosol] + Palmitoyl-CoA [cytosol] | several | 6.2.1.2, 6.2.1.3 | - | -
fatty-acid-CoA ligase (hexadecenoate transport via vectoral Co-A coupling) | ATP [cytosol] + CoA [cytosol] + H+ [extracellular space] + hexadecenoate [extracellular space] => PPi [cytosol] + H+ [cytosol] + AMP [cytosol] + Hexadecenoyl-CoA [cytosol] | several | 6.2.1.2, 6.2.1.3 | - | -
fatty-acid-CoA ligase (octadecanoate transport via vectoral Co-A coupling) | ATP [cytosol] + CoA [cytosol] + H+ [extracellular space] + ocdca [extracellular space] => PPi [cytosol] + 2 H+ [cytosol] + AMP [cytosol] + strcoa [cytosol] | several | 6.2.1.2, 6.2.1.3 | - | -
fatty-acid-CoA ligase (octadecenoate transport via vectoral Co-A coupling) | ATP [cytosol] + CoA [cytosol] + H+ [extracellular space] + octadecenoate [extracellular space] => PPi [cytosol] + H+ [cytosol] + AMP [cytosol] + Octadecenoyl-CoA [cytosol] | several | 6.2.1.2, 6.2.1.3 | - | -
fatty-acid-CoA ligase (hexanoate transport via vectoral Co-A coupling) | ATP [cytosol] + CoA [cytosol] + H+ [extracellular space] + Hexanoate [extracellular space] => PPi [cytosol] + 2 H+ [cytosol] + AMP [cytosol] + Hexanoyl-CoA [cytosol] | several | 6.2.1.2, 6.2.1.3 | - | -
fatty-acid-CoA ligase (octanoate transport via vectoral Co-A coupling) | ATP [cytosol] + CoA [cytosol] + H+ [extracellular space] + octanoate [extracellular space] => PPi [cytosol] + 2 H+ [cytosol] + AMP [cytosol] + Octanoyl-CoA [cytosol] | several | 6.2.1.2, 6.2.1.3 | - | -
3-ketoacyl-CoA thiolase | CoA + 3-Oxostearoyl-CoA => H+ + Acetyl-CoA + Palmitoyl-CoA | cytosol | 2.3.1.16, 2.3.1.9 | CP118955_1_1578 | -
octanoyl-CoA ligase | ATP + CoA + octanoate => PPi + H+ + AMP + Octanoyl-CoA | cytosol | 6.2.1.2, 6.2.1.3 | - | -
fatty-acid--CoA ligase (octadecynoate) | ATP + CoA + octadecynoate => PPi + AMP + Octadecynoyl-CoA | cytosol | 6.2.1.2, 6.2.1.3 | - | -
acyl-coenzyme A ligase | ATP + CoA + ocdca => PPi + H+ + AMP + strcoa | cytosol | 6.2.1.2, 6.2.1.3 | - | -
acyl-coenzyme A ligase | ATP + CoA + ddca => PPi + H+ + AMP + Lauroyl-CoA | cytosol | 6.2.1.2, 6.2.1.3 | - | -
fatty-acid--CoA ligase (decanoate), peroxisomal | ATP + CoA + Decanoate => PPi + H+ + AMP + Decanoyl-CoA | cytosol | 6.2.1.2, 6.2.1.3 | - | -
fatty-acid--CoA ligase (Iso-C16:1) | ATP + CoA + Fatty acid (Iso-C16:1) <=> PPi + H+ + AMP + Iso-C16:1 CoA | cytosol | 6.2.1.2, 6.2.1.3 | - | -
fatty-acid--CoA ligase (anteiso-C17:1) | ATP + CoA + Fatty acid (Anteiso-C17:1) <=> PPi + H+ + AMP + Anteiso-C17:1 CoA | cytosol | 6.2.1.2, 6.2.1.3 | - | -
fatty-acid--CoA ligase (Iso-C17:1) | ATP + CoA + Fatty acid (Iso-C17:1) <=> PPi + H+ + AMP + Iso-C17:1 CoA | cytosol | 6.2.1.2, 6.2.1.3 | - | -
fatty-acid--CoA ligase (Iso-C14:0) | ATP + CoA + fa1 => PPi + AMP + Iso-C14:0 CoA | cytosol | 6.2.1.2, 6.2.1.3 | - | -
fatty-acid--CoA ligase (anteiso-C15:0) | ATP + CoA + fa4 => PPi + AMP + Anteiso-C15:0 CoA | cytosol | 6.2.1.2, 6.2.1.3 | - | -
fatty-acid--CoA ligase (Iso-C15:0) | ATP + CoA + fa3 => PPi + AMP + Iso-C15:0 CoA | cytosol | 6.2.1.2, 6.2.1.3 | - | -
fatty-acid--CoA ligase (Iso-C16:0) | ATP + CoA + fa6 => PPi + AMP + Iso-C16:0 CoA | cytosol | 6.2.1.2, 6.2.1.3 | - | -
fatty-acid--CoA ligase (Iso-C17:0) | ATP + CoA + fa11 => PPi + AMP + Iso-C17:0 CoA | cytosol | 6.2.1.2, 6.2.1.3 | - | -
acyl coa transferase (c18:1(c9)) | ATP + CoA + Oleate => PPi + H+ + AMP + cis-octadec-9-enoyl-coa | cytosol | 6.2.1.2, 6.2.1.3 | - | -

Subsystem: oleate beta-oxidation